Pathway: Fatty acid metabolism - Micrococcus yunnanensis
KEGG pathway myu01212
Organism: Micrococcus yunnanensis (Prokaryotes > Bacteria > Actinomycetota > Micrococcus)
Projected from a reference pathway through KEGG orthologs, so not all of it need apply to this organism.
Only part of this genome's gene assignments is listed here.
Class: Pathway map

beta-Oxidation (module M00087, complete in this genome)
1) Palmitoyl-CoA => trans-Hexadec-2-enoyl-CoA. Palmitoyl-CoA + FAD <=> trans-Hexadec-2-enoyl-CoA + FADH2 (R01279, EC 1.3.3.6). Catalysed by acyl-CoA oxidase: M8233_05540.
2) trans-Hexadec-2-enoyl-CoA <=> (S)-3-Hydroxyhexadecanoyl-CoA. (S)-3-Hydroxyhexadecanoyl-CoA <=> trans-Hexadec-2-enoyl-CoA + H2O (R04738, EC 4.2.1.17). Catalysed by enoyl-CoA hydratase: M8233_01220; 3-hydroxyacyl-CoA dehydrogenase / enoyl-CoA hydratase / 3-hydroxybutyryl-CoA epimerase: M8233_09860.
3) (S)-3-Hydroxyhexadecanoyl-CoA <=> 3-Oxopalmitoyl-CoA. (S)-3-Hydroxyhexadecanoyl-CoA + NAD+ <=> 3-Oxopalmitoyl-CoA + NADH + H+ (R04737, EC 1.1.1.35). Catalysed by 3-hydroxyacyl-CoA dehydrogenase / enoyl-CoA hydratase / 3-hydroxybutyryl-CoA epimerase: M8233_09860.
4) 3-Oxopalmitoyl-CoA <=> Tetradecanoyl-CoA + Acetyl-CoA. Tetradecanoyl-CoA + Acetyl-CoA <=> CoA + 3-Oxopalmitoyl-CoA (R03991, EC 2.3.1.16). Catalysed by acetyl-CoA acyltransferase: M8233_09270.
5) Tetradecanoyl-CoA => trans-Tetradec-2-enoyl-CoA. Tetradecanoyl-CoA + FAD <=> trans-Tetradec-2-enoyl-CoA + FADH2 (R03990, EC 1.3.3.6). Catalysed by acyl-CoA oxidase: M8233_05540.
6) trans-Tetradec-2-enoyl-CoA <=> (S)-3-Hydroxytetradecanoyl-CoA. (S)-3-Hydroxytetradecanoyl-CoA <=> trans-Tetradec-2-enoyl-CoA + H2O (R04740, EC 4.2.1.17). Catalysed by enoyl-CoA hydratase: M8233_01220; 3-hydroxyacyl-CoA dehydrogenase / enoyl-CoA hydratase / 3-hydroxybutyryl-CoA epimerase: M8233_09860.
7) (S)-3-Hydroxytetradecanoyl-CoA <=> 3-Oxotetradecanoyl-CoA. (S)-3-Hydroxytetradecanoyl-CoA + NAD+ <=> 3-Oxotetradecanoyl-CoA + NADH (R04739, EC 1.1.1.35). Catalysed by 3-hydroxyacyl-CoA dehydrogenase / enoyl-CoA hydratase / 3-hydroxybutyryl-CoA epimerase: M8233_09860.
8) 3-Oxotetradecanoyl-CoA <=> Lauroyl-CoA + Acetyl-CoA. Lauroyl-CoA + Acetyl-CoA <=> CoA + 3-Oxotetradecanoyl-CoA (R03858, EC 2.3.1.16). Catalysed by acetyl-CoA acyltransferase: M8233_09270.
9) Lauroyl-CoA => 2-trans-Dodecenoyl-CoA. Lauroyl-CoA + FAD <=> 2-trans-Dodecenoyl-CoA + FADH2 (R03857, EC 1.3.3.6). Catalysed by acyl-CoA oxidase: M8233_05540.
10) 2-trans-Dodecenoyl-CoA <=> (S)-3-Hydroxydodecanoyl-CoA. (S)-3-Hydroxydodecanoyl-CoA <=> 2-trans-Dodecenoyl-CoA + H2O (R04170, EC 4.2.1.17). Catalysed by enoyl-CoA hydratase: M8233_01220; 3-hydroxyacyl-CoA dehydrogenase / enoyl-CoA hydratase / 3-hydroxybutyryl-CoA epimerase: M8233_09860.
11) (S)-3-Hydroxydodecanoyl-CoA <=> 3-Oxododecanoyl-CoA. (S)-3-Hydroxydodecanoyl-CoA + NAD+ <=> 3-Oxododecanoyl-CoA + NADH + H+ (R04741, EC 1.1.1.35). Catalysed by 3-hydroxyacyl-CoA dehydrogenase / enoyl-CoA hydratase / 3-hydroxybutyryl-CoA epimerase: M8233_09860.
12) 3-Oxododecanoyl-CoA <=> Decanoyl-CoA + Acetyl-CoA. Decanoyl-CoA + Acetyl-CoA <=> CoA + 3-Oxododecanoyl-CoA (R04742, EC 2.3.1.16). Catalysed by acetyl-CoA acyltransferase: M8233_09270.
13) Decanoyl-CoA => trans-Dec-2-enoyl-CoA. Decanoyl-CoA + FAD <=> trans-Dec-2-enoyl-CoA + FADH2 (R04754, EC 1.3.3.6). Catalysed by acyl-CoA oxidase: M8233_05540.
14) trans-Dec-2-enoyl-CoA <=> (S)-Hydroxydecanoyl-CoA. (S)-Hydroxydecanoyl-CoA <=> trans-Dec-2-enoyl-CoA + H2O (R04744, EC 4.2.1.17). Catalysed by enoyl-CoA hydratase: M8233_01220; 3-hydroxyacyl-CoA dehydrogenase / enoyl-CoA hydratase / 3-hydroxybutyryl-CoA epimerase: M8233_09860.
15) (S)-Hydroxydecanoyl-CoA <=> 3-Oxodecanoyl-CoA. Reaction R04743.
16) 3-Oxodecanoyl-CoA <=> Octanoyl-CoA + Acetyl-CoA. Octanoyl-CoA + Acetyl-CoA <=> CoA + 3-Oxodecanoyl-CoA (R03778, EC 2.3.1.16). Catalysed by acetyl-CoA acyltransferase: M8233_09270.
17) Octanoyl-CoA => trans-Oct-2-enoyl-CoA. Octanoyl-CoA + FAD <=> trans-Oct-2-enoyl-CoA + FADH2 (R03777, EC 1.3.3.6). Catalysed by acyl-CoA oxidase: M8233_05540.
18) trans-Oct-2-enoyl-CoA <=> (S)-3-Hydroxyoctanoyl-CoA. (S)-3-Hydroxyoctanoyl-CoA <=> trans-Oct-2-enoyl-CoA + H2O (R04746, EC 4.2.1.17). Catalysed by enoyl-CoA hydratase: M8233_01220; 3-hydroxyacyl-CoA dehydrogenase / enoyl-CoA hydratase / 3-hydroxybutyryl-CoA epimerase: M8233_09860.
19) (S)-3-Hydroxyoctanoyl-CoA <=> 3-Oxooctanoyl-CoA. (S)-3-Hydroxyoctanoyl-CoA + NAD+ <=> 3-Oxooctanoyl-CoA + NADH + H+ (R04745, EC 1.1.1.35). Catalysed by 3-hydroxyacyl-CoA dehydrogenase / enoyl-CoA hydratase / 3-hydroxybutyryl-CoA epimerase: M8233_09860.
20) 3-Oxooctanoyl-CoA <=> Hexanoyl-CoA + Acetyl-CoA. Hexanoyl-CoA + Acetyl-CoA <=> CoA + 3-Oxooctanoyl-CoA (R04747, EC 2.3.1.16). Catalysed by acetyl-CoA acyltransferase: M8233_09270.
21) Hexanoyl-CoA => trans-Hex-2-enoyl-CoA. Hexanoyl-CoA + FAD <=> trans-Hex-2-enoyl-CoA + FADH2 (R04751, EC 1.3.3.6). Catalysed by acyl-CoA oxidase: M8233_05540.
22) trans-Hex-2-enoyl-CoA <=> (S)-Hydroxyhexanoyl-CoA. (S)-Hydroxyhexanoyl-CoA <=> trans-Hex-2-enoyl-CoA + H2O (R04749, EC 4.2.1.17). Catalysed by enoyl-CoA hydratase: M8233_01220; 3-hydroxyacyl-CoA dehydrogenase / enoyl-CoA hydratase / 3-hydroxybutyryl-CoA epimerase: M8233_09860.
23) (S)-Hydroxyhexanoyl-CoA <=> 3-Oxohexanoyl-CoA. (S)-Hydroxyhexanoyl-CoA + NAD+ <=> 3-Oxohexanoyl-CoA + NADH + H+ (R04748, EC 1.1.1.35). Catalysed by 3-hydroxyacyl-CoA dehydrogenase / enoyl-CoA hydratase / 3-hydroxybutyryl-CoA epimerase: M8233_09860.
24) 3-Oxohexanoyl-CoA <=> Butanoyl-CoA + Acetyl-CoA. Acetyl-CoA + Butanoyl-CoA <=> CoA + 3-Oxohexanoyl-CoA (R01177, EC 2.3.1.16, 2.3.1.9). Catalysed by acetyl-CoA C-acetyltransferase: M8233_01435, M8233_03530, M8233_05550, M8233_09270, M8233_09865.
25) Butanoyl-CoA <=> Crotonoyl-CoA. Butanoyl-CoA + FAD <=> FADH2 + Crotonoyl-CoA (R01175, EC 1.3.3.6). Catalysed by acyl-CoA oxidase: M8233_05540.
26) Crotonoyl-CoA <=> (S)-3-Hydroxybutanoyl-CoA. (S)-3-Hydroxybutanoyl-CoA <=> Crotonoyl-CoA + H2O (R03026, EC 4.2.1.17). Catalysed by enoyl-CoA hydratase: M8233_01220; 3-hydroxyacyl-CoA dehydrogenase / enoyl-CoA hydratase / 3-hydroxybutyryl-CoA epimerase: M8233_09860.
27) (S)-3-Hydroxybutanoyl-CoA <=> Acetoacetyl-CoA. (S)-3-Hydroxybutanoyl-CoA + NAD+ <=> Acetoacetyl-CoA + NADH + H+ (R01975, EC 1.1.1.35). Catalysed by 3-hydroxyacyl-CoA dehydrogenase / enoyl-CoA hydratase / 3-hydroxybutyryl-CoA epimerase: M8233_09860.
28) Acetoacetyl-CoA <=> Acetyl-CoA. 2 Acetyl-CoA <=> CoA + Acetoacetyl-CoA (R00238, EC 2.3.1.16, 2.3.1.9). Catalysed by acetyl-CoA C-acetyltransferase: M8233_01435, M8233_03530, M8233_05550, M8233_09270, M8233_09865.

Fatty acid biosynthesis, initiation (module M00082, partly present)
1) Acetyl-CoA => Malonyl-CoA. ATP + Acetyl-CoA + HCO3- <=> ADP + Orthophosphate + Malonyl-CoA (R00742, EC 6.4.1.2). Catalysed by acetyl-CoA/propionyl-CoA/long-chain acyl-CoA carboxylase, biotin carboxylase, biotin carboxyl carrier protein: M8233_02730, M8233_09135.
2) Malonyl-CoA => Malonyl-[acyl-carrier protein]. Malonyl-CoA + Acyl-carrier protein <=> CoA + Malonyl-[acyl-carrier protein] (R01626, EC 2.3.1.39). Catalysed by [acyl-carrier-protein] S-malonyltransferase: M8233_04345.
3) From the substrate of step 1: Acetyl-CoA => Acetyl-[acyl-carrier protein]. Reaction R01624.
4) Acetyl-[acyl-carrier protein] + Malonyl-[acyl-carrier protein] => Acetoacetyl-[acp]. Acetyl-[acyl-carrier protein] + Malonyl-[acyl-carrier protein] <=> Acetoacetyl-[acp] + CO2 + Acyl-carrier protein (R04355, EC 2.3.1.179). Catalysed by 3-oxoacyl-[acyl-carrier-protein] synthase II: fabF (M8233_04330).
* Alternative to steps 3-4: Acetyl-CoA + Malonyl-[acyl-carrier protein] => Acetoacetyl-[acp]. Acetyl-CoA + Malonyl-[acyl-carrier protein] <=> Acetoacetyl-[acp] + CoA + CO2 (R10707, EC 2.3.1.180). Catalysed by 3-oxoacyl-[acyl-carrier-protein] synthase III: M8233_04340.

Further reactions
* Acetoacetyl-[acp] => (3R)-3-Hydroxybutanoyl-[acyl-carrier protein]. (3R)-3-Hydroxybutanoyl-[acyl-carrier protein] + NADP+ <=> Acetoacetyl-[acp] + NADPH + H+ (R04533, EC 1.1.1.100). Catalysed by 3-oxoacyl-[acyl-carrier protein] reductase: fabG (M8233_01430), M8233_05480, M8233_05555.
* Butyryl-[acp] + Malonyl-[acyl-carrier protein] => 3-Oxohexanoyl-[acp]. Butyryl-[acp] + Malonyl-[acyl-carrier protein] <=> 3-Oxohexanoyl-[acp] + CO2 + Acyl-carrier protein (R04952, EC 2.3.1.179). Catalysed by 3-oxoacyl-[acyl-carrier-protein] synthase II: fabF.
* 3-Oxohexanoyl-[acp] => (3R)-3-Hydroxyhexanoyl-[acyl-carrier protein]. (3R)-3-Hydroxyhexanoyl-[acyl-carrier protein] + NADP+ <=> 3-Oxohexanoyl-[acp] + NADPH + H+ (R04953, EC 1.1.1.100). Catalysed by 3-oxoacyl-[acyl-carrier protein] reductase: fabG, M8233_05480, M8233_05555.
* Hexanoyl-[acp] + Malonyl-[acyl-carrier protein] => 3-Oxooctanoyl-[acp]. Hexanoyl-[acp] + Malonyl-[acyl-carrier protein] <=> 3-Oxooctanoyl-[acp] + CO2 + Acyl-carrier protein (R04957, EC 2.3.1.179). Catalysed by 3-oxoacyl-[acyl-carrier-protein] synthase II: fabF.
* 3-Oxooctanoyl-[acp] => (3R)-3-Hydroxyoctanoyl-[acyl-carrier protein]. (3R)-3-Hydroxyoctanoyl-[acyl-carrier protein] + NADP+ <=> 3-Oxooctanoyl-[acp] + NADPH + H+ (R04536, EC 1.1.1.100). Catalysed by 3-oxoacyl-[acyl-carrier protein] reductase: fabG, M8233_05480, M8233_05555.
* Octanoyl-[acp] + Malonyl-[acyl-carrier protein] => 3-Oxodecanoyl-[acp]. Octanoyl-[acp] + Malonyl-[acyl-carrier protein] <=> 3-Oxodecanoyl-[acp] + CO2 + Acyl-carrier protein (R04960, EC 2.3.1.179). Catalysed by 3-oxoacyl-[acyl-carrier-protein] synthase II: fabF.
* 3-Oxodecanoyl-[acp] => (3R)-3-Hydroxydecanoyl-[acyl-carrier protein]. (3R)-3-Hydroxydecanoyl-[acyl-carrier protein] + NADP+ <=> 3-Oxodecanoyl-[acp] + NADPH (R04534, EC 1.1.1.100). Catalysed by 3-oxoacyl-[acyl-carrier protein] reductase: fabG, M8233_05480, M8233_05555.
* Decanoyl-[acp] + Malonyl-[acyl-carrier protein] => 3-Oxododecanoyl-[acp]. Decanoyl-[acp] + Malonyl-[acyl-carrier protein] <=> 3-Oxododecanoyl-[acp] + CO2 + Acyl-carrier protein (R04963, EC 2.3.1.179). Catalysed by 3-oxoacyl-[acyl-carrier-protein] synthase II: fabF.
* 3-Oxododecanoyl-[acp] => (3R)-3-Hydroxydodecanoyl-[acyl-carrier protein]. (3R)-3-Hydroxydodecanoyl-[acyl-carrier protein] + NADP+ <=> 3-Oxododecanoyl-[acp] + NADPH + H+ (R04964, EC 1.1.1.100). Catalysed by 3-oxoacyl-[acyl-carrier protein] reductase: fabG, M8233_05480, M8233_05555.
* Dodecanoyl-[acyl-carrier protein] + Malonyl-[acyl-carrier protein] => 3-Oxotetradecanoyl-[acp]. Dodecanoyl-[acyl-carrier protein] + Malonyl-[acyl-carrier protein] <=> 3-Oxotetradecanoyl-[acp] + CO2 + Acyl-carrier protein (R04726, EC 2.3.1.179). Catalysed by 3-oxoacyl-[acyl-carrier-protein] synthase II: fabF.
* 3-Oxotetradecanoyl-[acp] => (3R)-3-Hydroxytetradecanoyl-[acyl-carrier protein]. (3R)-3-Hydroxytetradecanoyl-[acyl-carrier protein] + NADP+ <=> 3-Oxotetradecanoyl-[acp] + NADPH + H+ (R04566, EC 1.1.1.100). Catalysed by 3-oxoacyl-[acyl-carrier protein] reductase: fabG, M8233_05480, M8233_05555.
* Tetradecanoyl-[acp] + Malonyl-[acyl-carrier protein] => 3-Oxohexadecanoyl-[acp]. Tetradecanoyl-[acp] + Malonyl-[acyl-carrier protein] <=> 3-Oxohexadecanoyl-[acp] + CO2 + Acyl-carrier protein (R04968, EC 2.3.1.179). Catalysed by 3-oxoacyl-[acyl-carrier-protein] synthase II: fabF.
* 3-Oxohexadecanoyl-[acp] => (3R)-3-Hydroxypalmitoyl-[acyl-carrier protein]. (3R)-3-Hydroxypalmitoyl-[acyl-carrier protein] + NADP+ <=> 3-Oxohexadecanoyl-[acp] + NADPH + H+ (R04543, EC 1.1.1.100). Catalysed by 3-oxoacyl-[acyl-carrier protein] reductase: fabG, M8233_05480, M8233_05555.
* (6Z,9Z,12Z,15Z,18Z,21Z)-Tetracosahexaenoyl-CoA => (2E,6Z,9Z,12Z,15Z,18Z,21Z)-Tetracosaheptaenoyl-CoA. (6Z,9Z,12Z,15Z,18Z,21Z)-Tetracosahexaenoyl-CoA + Oxygen <=> (2E,6Z,9Z,12Z,15Z,18Z,21Z)-Tetracosaheptaenoyl-CoA + Hydrogen peroxide (R07934, EC 1.3.3.6). Catalysed by acyl-CoA oxidase: M8233_05540.
* (6Z,9Z,12Z,15Z,18Z)-Tetracosapentaenoyl-CoA => (2E,6Z,9Z,12Z,15Z,18Z)-Tetracosahexaenoyl-CoA. (6Z,9Z,12Z,15Z,18Z)-Tetracosapentaenoyl-CoA + Oxygen <=> (2E,6Z,9Z,12Z,15Z,18Z)-Tetracosahexaenoyl-CoA + Hydrogen peroxide (R07950, EC 1.3.3.6). Catalysed by acyl-CoA oxidase: M8233_05540.
* Hexadecanoic acid => Palmitoyl-CoA. ATP + Hexadecanoic acid + CoA <=> AMP + Palmitoyl-CoA + Diphosphate (R01280, EC 6.2.1.3). Catalysed by long-chain-fatty-acid---CoA ligase: M8233_01415, M8233_02435, M8233_06620, M8233_09845, M8233_10875.
* Hexadecanoyl-[acp] => 3-Oxostearoyl-[acp]. Hexadecanoyl-[acp] + Malonyl-[acyl-carrier protein] <=> 3-Oxostearoyl-[acp] + Acyl-carrier protein + CO2 (R07762, EC 2.3.1.179). Catalysed by 3-oxoacyl-[acyl-carrier-protein] synthase II: fabF.
* 3-Oxostearoyl-[acp] => (3R)-3-Hydroxyoctadecanoyl-[acyl-carrier protein]. 3-Oxostearoyl-[acp] + NADPH + H+ <=> (3R)-3-Hydroxyoctadecanoyl-[acyl-carrier protein] + NADP+ (R07763, EC 1.1.1.100). Catalysed by 3-oxoacyl-[acyl-carrier protein] reductase: fabG, M8233_05480, M8233_05555.

Modules complete in this genome
* beta-Oxidation, acyl-CoA synthesis (M00086)
* beta-Oxidation (M00087)
